One subsystem of YL27 (AGStecher/OMM12-Resource), a genome-scale metabolic model of an organism or community that the file does not name: 6 reactions and 3 genes.

1. ATP:nicotinamide-nucleotide adenylyltransferase, EC 2.7.7.18
   ATP + Nicotinamide ribonucleotide ⇌ NAD + PPi  (cytosol)
   KEGG R00137; MetaNetX MNXR95841

2. glycerone phosphate:iminosuccinate alkyltransferase (cyclizing), EC 2.5.1.72
   Iminoaspartate + Glycerone-phosphate → 2 H2O + Phosphate + Quinolinate  (cytosol)
   Genes: QQR08262_1
   KEGG R04292; MetaNetX MNXR103400

3. Nicotinate-nucleotide:pyrophosphate phosphoribosyltransferase (carboxylating), EC 2.4.2.19
   H+ + PRPP + Quinolinate → CO2 + PPi + Nicotinate ribonucleotide  (cytosol)
   Genes: QQR09164_1
   KEGG R03348; MetaNetX MNXR101980

4. ATP:nicotinamide-nucleotide adenylyltransferase, EC 2.7.7.18
   ATP + Nicotinate ribonucleotide ⇌ PPi + Deamido-NAD  (cytosol)
   KEGG R03005; MetaNetX MNXR101978

5. deamido-NAD+:ammonia ligase (AMP-forming), EC 6.3.5.1
   ATP + NH3 + Deamido-NAD → 2 H+ + NAD + AMP + PPi  (cytosol)
   Genes: QQR08638_1
   KEGG R00189; MetaNetX MNXR101897

6. Deamido-NAD+:L-glutamine amido-ligase (AMP-forming), EC 6.3.5.1
   H2O + ATP + L-Glutamine + Deamido-NAD → 2 H+ + NAD + L-Glutamate + AMP + PPi  (cytosol)
   Genes: QQR08638_1
   KEGG R00257; MetaNetX MNXR97678

Genes: QQR08638_1, QQR09164_1, QQR08262_1

Subsystem: NAD de novo biosynthesis III